A KEGG organism pathway
Organism: Mycobacterium canettii CIPT 140060008 (Prokaryotes > Bacteria > Actinomycetota > Mycobacterium)
Derived from the reference map by orthology, which does not show that the pathway is active here.

Reactions:
- 2-Hydroxy-2,4-pentadienoate => 4-Hydroxy-2-oxopentanoate. 2-Hydroxy-2,4-pentadienoate + H2O <=> 4-Hydroxy-2-oxopentanoate (R02601, EC 4.2.1.80). Catalysed by 2-keto-4-pentenoate hydratase: mhpD (BN44_110028).
- 4-Hydroxy-2-oxopentanoate => Pyruvate + Acetaldehyde. Acetaldehyde + Pyruvate <=> 4-Hydroxy-2-oxopentanoate (R00750, EC 4.1.3.39). Catalysed by 4-hydroxy 2-oxovalerate aldolase: hsaF (BN44_110026), BN44_80145.
- Acetaldehyde => Acetyl-CoA. Acetaldehyde + CoA + NAD+ <=> Acetyl-CoA + NADH + H+ (R00228, EC 1.2.1.10). Catalysed by acetaldehyde dehydrogenase: hsaG (BN44_110027).

Name of this pathway: Dioxin degradation - Mycobacterium canettii CIPT 140060008
KEGG pathway mcq00621
Class: Metabolism > Xenobiotics biodegradation and metabolism

Dioxins and dioxin-like compounds, including PCDDs, PCDFs and PCBs, are persistent organic pollutants (POPs) that are resistant to environmental degradation. However, POPs can be degraded by certain microorganisms with acquisition of a novel set of enzymes, such as biphenyl degradation by Paraburkholderia xenovorans LB400 involving four novel enzymes encoded in operon-like structures. DDT, another POP, and carbazol are also known to be degraded in similar pathways.
